AGORA2 Bacteroides fragilis CL03T00C08: Nicotine degradation
Organism: Bacteroides fragilis CL03T00C08
3 reactions and 3 genes.

reaction | equation | compartment | EC | gene rule | PMID
2,6-dihydroxypseudooxynicotine hydrolase | 2,6-Dihydroxypseudooxynicotine + H2O <=> 2,6-Dihydroxypyridine + 4-Methylaminobutyrate + H+ | cytosol | - | HMPREF1066_RS09785 | -
2,3-Dimethylmalate pyruvate-lyase | 2,3-Dimethylmalate <=> Propionate + Pyruvate | cytosol | - | WP_005786032.1 | -
Methylitaconate delta2-delta3-isomerase | Methylitaconate <=> 2,3-Dimethylmaleate | cytosol | - | WP_005786179.1 | -

Genes: HMPREF1066_RS09785, WP_005786032.1, WP_005786179.1